pyruvate fermentation to butanol I in Acidaminococcus fermentans DSM 20731
Subsystem of Generated by homology with MetaCyc database (JunGeng/Microbiota-D3), a genome-scale metabolic model of Acidaminococcus fermentans DSM 20731. It holds 6 reactions and 11 genes.

1. butanol dehydrogenase;butyraldehyde reductase
   butan-1-ol + NAD+ ⇌ butan-1-al + NADH + H+  (system)
   Genes: ACFER_RS00310 or ACFER_RS02745

2. butyryl-CoA dehydrogenase;butanoyl-CoA dehydrogenase, EC 1.3.8.1
   butanoyl-CoA + ETF-Oxidized + H+ ⇌ crotonyl-CoA + ETF-Reduced  (system)
   Genes: ACFER_RS07520 or ACFER_RS11860 or ACFER_RS08065
   Evidence: PMID 13130521, 13319294, 13130522, 7601336

3. crotonyl-CoA hydratase;(S)-3-hydroxybutanoyl-CoA hydratase;crotonase;(S)-3-hydroxybutanoyl-CoA hydro-lyase (crotonoyl-CoA-forming);3-hydroxybutyryl-CoA dehydratase, EC 4.2.1.150
   (S)-3-hydroxybutanoyl-CoA ⇌ crotonyl-CoA + H2O  (system)
   Genes: ACFER_RS02900 or ACFER_RS07510

4. pyruvate synthase;pyruvate:ferredoxin oxidoreductase;pyruvate ferredoxin oxidoreductase;pyruvate-ferredoxin oxidoreductase, EC 1.2.7.1
   coenzyme A + 2 Oxidized-ferredoxins + pyruvate ⇌ acetyl-CoA + CO2 + H+ + 2 Reduced-ferredoxins  (system)
   Genes: nifJ

5. acetyl-CoA C-acetyltransferase;acetoacetyl-CoA thiolase;acetyl-CoA acetyltransferase;acetoacetyl-CoA beta-ketothiolase, EC 2.3.1.9
   2 acetyl-CoA ⇌ acetoacetyl-CoA + coenzyme A  (system)
   Genes: ACFER_RS01975 or ACFER_RS07525

6. (S)-3-hydroxybutyryl-CoA dehydrogenase;hydroxybutyryl-coA dehydrogenase;(S)-3-hydroxybutanoyl-CoA dehydrogeanse, EC 1.1.1.35
   NAD+ + (S)-3-hydroxybutanoyl-CoA ⇌ acetoacetyl-CoA + NADH + H+  (system)
   Genes: ACFER_RS07515

Genes: ACFER_RS00310, ACFER_RS02745, ACFER_RS01975, ACFER_RS07525, ACFER_RS07520, ACFER_RS11860, ACFER_RS08065, nifJ, ACFER_RS02900, ACFER_RS07510, ACFER_RS07515